Carbapenem biosynthesis - Achromobacter sp. E1
KEGG pathway achm00332
Organism: Achromobacter sp. E1 (Prokaryotes > Bacteria > Betaproteobacteria > Achromobacter)
Genes are placed on KEGG's reference pathway by orthology. The organism may not use every step.
Only part of this genome's gene assignments is listed here.
Class: Metabolism > Biosynthesis of other secondary metabolites

Carbapenems are broad-spectrum beta-lactam antibiotics, which are often considered as the antibiotics of last resort. A naturally occurring carbapenem, thienamycin, was first discovered in Streptomyces cattleya. This diagram shows how a simple carbapenem, carbapenem-3-carboxylate, is synthesized from malonyl-CoA and pyrroline-5-carboxylate. For structurally complex carbapenems, such as thienamycin, olivanic acid, epi-thienamycin and carbapenems of the OA-6129 group, uncertainty remains about the mechanism and timing for the inversion of the C-5 carbapenam bridgehead, the desaturation of the C-2/C-3 bond and the attachment of the C-2 and C-6 side chains.

Reactions:
  L-Glutamate => L-Glutamyl 5-phosphate. ATP + L-Glutamate <=> ADP + L-Glutamyl 5-phosphate (R00239, EC 2.7.2.11). Catalysed by glutamate 5-kinase: proB (V6V88_25645).
